One subsystem of Model Exported from COBRA Toolbox (hongzhonglu/yeast_GEM_multi_omics_analysis), a genome-scale metabolic model of Saccharomyces cerevisiae S288C: 21 reactions and 19 genes.

1. aspartate kinase
   ATP + L-aspartate => 4-phospho-L-aspartate + ADP  (cytoplasm)
   Genes: HOM3 [YER052C]

2. aspartate-semialdehyde dehydrogenase
   4-phospho-L-aspartate + H+ + NADPH => L-aspartate 4-semialdehyde + NADP(+) + phosphate  (cytoplasm)
   Genes: HOM2 [YDR158W]

3. homoserine dehydrogenase (NADH)
   H+ + L-aspartate 4-semialdehyde + NADH => L-homoserine + NAD  (cytoplasm)
   Genes: HOM6 [YJR139C]

4. homoserine kinase
   ATP + L-homoserine => ADP + H+ + O-phospho-L-homoserine  (cytoplasm)
   Genes: THR1 [YHR025W]

5. threonine synthase
   H2O + O-phospho-L-homoserine => L-threonine + phosphate  (cytoplasm)
   Genes: THR4 [YCR053W]

6. L-allo-threonine dehydrogenase
   L-allothreonine + NADP(+) <=> H+ + L-2-amino-3-oxobutanoate + NADPH  (cytoplasm)
   Genes: ORA1 [YMR226C]

7. glycine C-acetyltransferase
   CoA + L-2-amino-3-oxobutanoate => acetyl-CoA + L-glycine  (cytoplasm)

8. glycine hydroxymethyltransferase
   L-serine + THF <=> 5,10-methylenetetrahydrofolate + H2O + L-glycine  (cytoplasm)
   Genes: SHM2 [YLR058C]
   Note: alternative MetaNetX ID MNXR124474 (PR #220)

9. L-2-amino-3-oxobutanoate decarboxylation (spontaneous)
   H+ + L-2-amino-3-oxobutanoate => aminoacetone + CO2  (cytoplasm)

10. Aminoacetone:oxygen oxidoreductase(deaminating)(flavin-containing)
   aminoacetone + H2O + oxygen => ammonium + hydrogen peroxide + methylglyoxal  (cytoplasm)

11. L-serine dehydrogenase
   L-serine + NADP(+) => H+ + L-alpha-formylglycine + NADPH  (cytoplasm)
   Genes: ORA1 [YMR226C]

12. glycine hydroxymethyltransferase
   L-serine + THF <=> 5,10-methylenetetrahydrofolate + H2O + L-glycine  (cytoplasm)
   Genes: SHM1 [YBR263W]
   Note: alternative MetaNetX ID MNXR124474 (PR #220)

13. glycine cleavage system
   L-glycine + NAD + THF => 5,10-methylenetetrahydrofolate + ammonium + CO2 + NADH  (cytoplasm)
   Genes: GCV3 [YAL044C] and GCV1 [YDR019C] and LPD1 [YFL018C] and GCV2 [YMR189W]

14. glycine-cleavage complex (lipoamide)
   dihydrolipoamide + NAD => H+ + lipoamide + NADH  (cytoplasm)
   Genes: (GCV3 [YAL044C] and GCV1 [YDR019C] and LPD1 [YFL018C] and GCV2 [YMR189W]) or (KGD2 [YDR148C] and LPD1 [YFL018C] and KGD1 [YIL125W])

15. phosphoglycerate dehydrogenase
   3-phosphonato-D-glycerate(3-) + NAD => 3-phospho-hydroxypyruvate + H+ + NADH  (cytoplasm)
   Genes: SER3 [YER081W] or SER33 [YIL074C]

16. phosphoserine transaminase
   3-phospho-hydroxypyruvate + L-glutamate => 2-oxoglutarate + 3-phospho-serine  (cytoplasm)
   Genes: SER1 [YOR184W]

17. phosphoglycerate dehydrogenase
   NAD + 2-hydroxyglutarate <=> 2-oxoglutarate + H+ + NADH  (cytoplasm)
   Genes: SER33 [YIL074C] or SER3 [YER081W]
   Note: metabolites observed in metabolomics data (PR #156)

18. phosphoserine phosphatase (L-serine)
   3-phospho-serine + H2O => L-serine + phosphate  (cytoplasm)
   Genes: SER2 [YGR208W]

19. cystathionine beta-synthase
   L-homocysteine + L-serine => H2O + L-cystathionine  (cytoplasm)
   Genes: CYS4 [YGR155W]

20. acid phosphatase / phosphotransferase
   H2O + O-phospho-L-threonine => L-threonine + phosphate  (cytoplasm)

21. D-O-Phosphoserine phosphohydrolase
   H2O + O-phosphonatooxy-D-serine(2-) <=> phosphate + D-Serine  (cytoplasm)

Genes: HOM3, HOM2, CYS4, GCV3, GCV1, LPD1, GCV2, SHM2, SHM1, KGD2, KGD1, HOM6, THR1, ORA1, SER3, SER33, SER2, SER1, THR4

Subsystem: Glycine, serine and threonine metabolism